filtered-Reactions.tbl (DriesClose/Validation-PaRMMoSaHN): L-homocysteine biosynthesis
Organism: an organism or community that the file does not name
3 reactions and 4 genes.

reaction | equation | compartment | EC | gene rule | PMID
rxn00453_c0: O-acetyl-L-homoserine:methanethiol 3-amino-3-carboxypropyltransferase | MTTL + O-Acetyl-L-homoserine → H+ + L-Methionine + Acetate | cytosol | 2.5.1.49 | OCPOBL_12685 or OCPOBL_19715 | -
rxn00952_c0: O-acetyl-L-homoserine:hydrogen sulfide S-(3-amino-3-carboxypropyl)transferase | O-Acetyl-L-homoserine + H2S → Acetate + Homocysteine | cytosol | 2.5.1.49 | OCPOBL_12685 or OCPOBL_19715 | -
rxn05733_c0: O3-acetyl-L-serine:thiosulfate 2-amino-2-carboxyethyltransferase (reducing, L-cysteine-forming) | O-Acetyl-L-serine + H2S2O3 + trdrd → H+ + Acetate + L-Cysteine + Sulfite + trdox | cytosol | 2.5.1.49 | OCPOBL_12685 or OCPOBL_12690 or OCPOBL_17440 or OCPOBL_19715 | -

Genes: OCPOBL_12685, OCPOBL_19715, OCPOBL_12690, OCPOBL_17440